# Other glycan degradation - Cedecea neteri ND14a
KEGG pathway cen00511
Organism: Cedecea neteri ND14a (Prokaryotes > Bacteria > Enterobacteria > Cedecea)
Derived from the reference map by orthology, which does not show that the pathway is active here.
Class: Metabolism > Glycan biosynthesis and metabolism

## Genes
lacZ (LH86_15930): beta-D-galactosidase [K01190; EC 3.2.1.23]
LH86_02610: beta-N-acetylhexosaminidase [K12373; EC 3.2.1.52]
